One subsystem of Model Exported from COBRA Toolbox (emilpaulitz/PCM), a genome-scale metabolic model of an organism or community that the file does not name: 13 reactions and 3 genes.

- Adenosine 5-triphosphate + H+, proton + dTDP + 0.0486281 prot_O49203 → Adenosine 5-diphosphate + dTTP in the chloroplast. ATP:dTDP phosphotransferase (EC 2.7.4.6), encoded by At4g11010.
- Adenosine 5-diphosphate + dTTP + 0.00342846 prot_O49203 → Adenosine 5-triphosphate + H+, proton + dTDP in the chloroplast. ATP:dTDP phosphotransferase (reversible) (EC 2.7.4.6), encoded by At4g11010.
- Adenosine 5-triphosphate + H+, proton + dTDP + 0.0487018 prot_Q8LAH8 → Adenosine 5-diphosphate + dTTP in the chloroplast. ATP:dTDP phosphotransferase (EC 2.7.4.6), encoded by At4g23900.
- Adenosine 5-diphosphate + dTTP + 0.00343365 prot_Q8LAH8 → Adenosine 5-triphosphate + H+, proton + dTDP in the chloroplast. ATP:dTDP phosphotransferase (reversible) (EC 2.7.4.6), encoded by At4g23900.
- Adenosine 5-triphosphate + H+, proton + dTDP + 0.0482804 prot_O64903 → Adenosine 5-diphosphate + dTTP in the chloroplast. ATP:dTDP phosphotransferase (EC 2.7.4.6), encoded by At5g63310.
- Adenosine 5-diphosphate + dTTP + 0.00340394 prot_O64903 → Adenosine 5-triphosphate + H+, proton + dTDP in the chloroplast. ATP:dTDP phosphotransferase (reversible) (EC 2.7.4.6), encoded by At5g63310.
- Adenosine 5-triphosphate + H+, proton + dTMP + 0.447296 prot_standard → Adenosine 5-diphosphate + dTDP in the chloroplast. ATP:dTMP phosphotransferase (EC 2.7.4.12, 2.7.4.9), no gene assigned. Imported from aragem model, gpr from Uniprot
- Adenosine 5-diphosphate + dCTP + 0.00342846 prot_O49203 → Adenosine 5-triphosphate + H+, proton + dCDP in the chloroplast. ATP:dCDP phosphotransferase (reversible) (EC 2.7.4.6), encoded by At4g11010.
- Adenosine 5-triphosphate + H+, proton + dCDP + 0.0674371 prot_O49203 → Adenosine 5-diphosphate + dCTP in the chloroplast. ATP:dCDP phosphotransferase (EC 2.7.4.6), encoded by At4g11010.
- Adenosine 5-diphosphate + dCTP + 0.00343365 prot_Q8LAH8 → Adenosine 5-triphosphate + H+, proton + dCDP in the chloroplast. ATP:dCDP phosphotransferase (reversible) (EC 2.7.4.6), encoded by At4g23900.
- Adenosine 5-triphosphate + H+, proton + dCDP + 0.0675393 prot_Q8LAH8 → Adenosine 5-diphosphate + dCTP in the chloroplast. ATP:dCDP phosphotransferase (EC 2.7.4.6), encoded by At4g23900.
- Adenosine 5-diphosphate + dCTP + 0.00340394 prot_O64903 → Adenosine 5-triphosphate + H+, proton + dCDP in the chloroplast. ATP:dCDP phosphotransferase (reversible) (EC 2.7.4.6), encoded by At5g63310.
- Adenosine 5-triphosphate + H+, proton + dCDP + 0.0669549 prot_O64903 → Adenosine 5-diphosphate + dCTP in the chloroplast. ATP:dCDP phosphotransferase (EC 2.7.4.6), encoded by At5g63310.

Subsystem: MetaCyc:pyrimidine deoxyribonucleotide phosphorylation